One subsystem of EMBL GEMs Bacteroides propionicifaciens DSM 19291 JCM 14649, a genome-scale metabolic model of Bacteroides propionicifaciens DSM 19291 JCM 14649: 65 reactions and 51 genes.
The model file names no subsystems; reactions are grouped by the subsystem or pathway that their identifiers have in BiGG, VMH, KEGG or MetaCyc, so a group may be only a fragment of its pathway.

1. 5-dehydro-D-gluconate reductase, EC 1.1.1.69
   5-Dehydro-D-gluconate + H+ + NADPH <-> D-Gluconate + NADP+  (cytosol)
   Genes: WP_018107959.1

2. Arabinose-5-phosphate isomerase, EC 5.3.1.13
   D-Ribulose 5-phosphate <-> D-Arabinose 5-phosphate  (cytosol)
   Genes: WP_018108142.1

3. N-acetylmuramate 6-phosphate hydrolase, EC 4.2.1.126
   N-acetylmuramate 6-phosphate + H2O -> N-Acetyl-D-glucosamine 6-phosphate + D-Lactate  (cytosol)
   Genes: WP_018109059.1

4. N-acetylglucosamine-6-phosphate deacetylase, EC 3.5.1.25
   N-Acetyl-D-glucosamine 6-phosphate + H2O -> Acetate + D-Glucosamine 6-phosphate  (cytosol)

5. Glucosamine-6-phosphate deaminase, EC 3.5.99.6
   D-Glucosamine 6-phosphate + H2O -> D-Fructose 6-phosphate + Ammonium  (cytosol)
   Genes: WP_018108463.1 or WP_018108919.1

6. D-fructose 6-phosphate phosphatase
   D-Fructose 6-phosphate + H2O -> D-Fructose + Phosphate  (cytosol)
   Genes: WP_025069316.1

7. Hexokinase (D-fructose:ATP), EC 2.7.1.4
   ATP + D-Fructose -> ADP + D-Fructose 6-phosphate + H+  (cytosol)
   Genes: WP_018108685.1

8. Mannose-6-phosphate isomerase, EC 5.3.1.8
   D-Mannose 6-phosphate <-> D-Fructose 6-phosphate  (cytosol)
   Genes: WP_018109458.1

9. Allantoate amidohydrolase, EC 3.5.3.9
   Allantoate + 2 H+ + 2 H2O -> CO2 + 2 Ammonium + (-)-Ureidoglycolate  (cytosol)

10. Altronate hydrolase, EC 4.2.1.7
   D-Altronate -> 2-Dehydro-3-deoxy-D-gluconate + H2O  (cytosol)
   Genes: WP_018108843.1

11. 2-dehydro-3-deoxygluconokinase, EC 2.7.1.45
   2-Dehydro-3-deoxy-D-gluconate + ATP -> 2-Dehydro-3-deoxy-D-gluconate 6-phosphate + ADP + H+  (cytosol)
   Genes: WP_018108692.1

12. L-fucose isomerase, EC 5.3.1.3
   D Arabinose <-> D-Ribulose  (cytosol)
   Genes: WP_018108841.1

13. L-arabinose isomerase, EC 5.3.1.4
   L-Arabinose <-> L-Ribulose  (cytosol)
   Genes: WP_081605800.1

14. L-ribulokinase (L-ribulose), EC 2.7.1.16
   ATP + L-Ribulose -> ADP + H+ + L-Ribulose 5-phosphate  (cytosol)
   Genes: WP_018107992.1

15. L-ribulose-phosphate 4-epimerase, EC 5.1.3.4
   L-Ribulose 5-phosphate <-> D-Xylulose 5-phosphate  (cytosol)
   Genes: WP_018107994.1

16. Butyraldehyde:ferredoxin oxidoreductase
   Butanal + H2O + Ferredoxin (oxidized form 4:2) <-> Butyrate (n-C4:0) + 3 H+ + Ferredoxin (reduced form 4:2)  (cytosol)

17. Pyruvate synthase
   2-Oxobutanoate + CoA + Ferredoxin (oxidized form 4:2) <-> CO2 + H+ + Propanoyl-CoA + Ferredoxin (reduced form 4:2)  (cytosol)
   Genes: WP_018109465.1 and WP_018109467.1 and WP_018109468.1 and WP_025069577.1

18. 4-methyl-2-oxopentaoate dehydrogenase (ferredoxin)
   4-Methyl-2-oxopentanoate + CoA + Ferredoxin (oxidized form 4:2) <-> CO2 + H+ + Isovaleryl-CoA + Ferredoxin (reduced form 4:2)  (cytosol)
   Genes: WP_018109465.1 and WP_018109467.1 and WP_018109468.1 and WP_025069577.1

19. 3-methyl-2-oxobutanoate dehydrogenase (ferredoxin)
   3-Methyl-2-oxobutanoate + CoA + Ferredoxin (oxidized form 4:2) <-> CO2 + H+ + Isobutyryl-CoA + Ferredoxin (reduced form 4:2)  (cytosol)
   Genes: WP_018109465.1 and WP_018109467.1 and WP_018109468.1 and WP_025069577.1

20. 3-methyl-2-oxopentanoate dehydrogenase (ferredoxin)
   (S)-3-Methyl-2-oxopentanoate + CoA + Ferredoxin (oxidized form 4:2) <-> CO2 + H+ + 2-Methylbutanoyl-CoA + Ferredoxin (reduced form 4:2)  (cytosol)
   Genes: WP_018109465.1 and WP_018109467.1 and WP_018109468.1 and WP_025069577.1

21. Propanoyl-CoA: succinate CoA-transferase, EC 2.8.3.1
   Propanoyl-CoA + Succinate -> Propionate (n-C3:0) + Succinyl-CoA  (cytosol)
   Genes: WP_018108113.1

22. Propionate kinase, EC 2.7.2.15
   ADP + Propanoyl phosphate <-> ATP + Propionate (n-C3:0)  (cytosol)
   Genes: WP_025069539.1

23. Methylmalonyl-CoA mutase
   Succinyl-CoA -> (S)-Methylmalonyl-CoA  (cytosol)
   Genes: WP_018108419.1

24. Methylmalonyl-CoA decarboxylase, EC 4.1.1.9
   H+ + (S)-Methylmalonyl-CoA -> CO2 + Propanoyl-CoA  (cytosol)

25. Phosphate acetyltransferase, EC 2.3.1.8
   Phosphate + Propanoyl-CoA -> CoA + Propanoyl phosphate  (cytosol)
   Genes: WP_018109582.1

26. Methylmalonyl-CoA epimerase, EC 5.1.99.1
   (R)-Methylmalonyl-CoA <-> (S)-Methylmalonyl-CoA  (cytosol)
   Genes: WP_018108213.1

27. Methylmalonyl-CoA mutase, EC 5.4.99.2
   Succinyl-CoA -> (R)-Methylmalonyl-CoA  (cytosol)
   Genes: WP_018108419.1 or (WP_018108418.1 and WP_018108419.1)

28. D(-)-tartrate dehydratase, EC 4.2.1.81
   D-tartrate -> H2O + Oxaloacetate  (cytosol)
   Genes: WP_018109084.1

29. Beta-fructofuranosidase, EC 3.2.1.26
   H2O + Sucrose 6-phosphate -> D-Fructose + D-Glucose 6-phosphate  (cytosol)
   Genes: WP_018108563.1

30. Phosphoglucomutase, EC 5.4.2.5
   D-Glucose 1-phosphate <-> D-Glucose 6-phosphate  (cytosol)
   Genes: WP_018108411.1 or WP_018109158.1

31. Glycerol-3-phosphate dehydrogenase (NADP), EC 1.1.1.94
   Glycerol 3-phosphate + NADP+ <-> Dihydroxyacetone phosphate + H+ + NADPH  (cytosol)
   Genes: WP_025069394.1

32. Alkaline phosphatase, EC 3.1.3.2
   Dihydroxyacetone phosphate + H2O -> Dihydroxyacetone + Phosphate  (cytosol)
   Genes: WP_018109578.1

33. Tagatose-bisphosphate aldolase, EC 4.1.2.40
   D-Tagatose 1,6-biphosphate <-> Dihydroxyacetone phosphate + Glyceraldehyde 3-phosphate  (cytosol)

34. Glycerol-3-phosphatase, EC 3.1.3.21
   Glycerol 3-phosphate + H2O -> Glycerol + Phosphate  (cytosol)
   Genes: WP_025069316.1

35. A-galactosidase (melibiose), EC 3.2.1.22
   H2O + Melibiose -> D-Galactose + D-Glucose  (cytosol)
   Genes: WP_018109984.1

36. Galactokinase, EC 2.7.1.6
   ATP + D-Galactose <-> ADP + Alpha-D-Galactose 1-phosphate + H+  (cytosol)
   Genes: WP_018109332.1 or WP_018109461.1

37. Galactitol-1-phosphate dehydrogenase, EC 1.1.1.251, 1.1.1.
   Galactitol 1-phosphate + NAD+ <-> H+ + NADH + D-Tagatose 6-phosphate  (cytosol)

38. Phosphofructokinase, EC 2.7.1.56
   ATP + D-Tagatose 6-phosphate -> ADP + H+ + D-Tagatose 1,6-biphosphate  (cytosol)
   Genes: WP_018108298.1

39. Glucuronate isomerase (D-glucuronate), EC 5.3.1.12
   D-Glucuronate <-> D-Fructuronate  (cytosol)

40. Mannonate oxidoreductase, EC 1.1.1.57
   D-Mannonate + NAD+ <-> D-Fructuronate + H+ + NADH  (cytosol)
   Genes: WP_018108475.1

41. Glucuronate isomerase (D-galacturonate), EC 5.3.1.12
   D-Galacturonate <-> D-Tagaturonate  (cytosol)

42. Tagaturonate reductase, EC 1.1.1.58
   D-Altronate + NAD+ <-> H+ + NADH + D-Tagaturonate  (cytosol)

43. Hydroxypyruvate reductase (NADH), EC 1.1.1.81
   H+ + Hydroxypyruvate + NADH -> (R)-Glycerate + NAD+  (cytosol)
   Genes: WP_018108671.1 or WP_018109678.1 or WP_025069348.1

44. Ketoinositol reductase
   Myo-Inositol + NADP+ <-> H+ + NADPH + 2-Inosose  (cytosol)
   Genes: WP_025069578.1

45. B-galactosidase, EC 3.2.1.23
   H2O + Lactose -> D-Galactose + D-Glucose  (cytosol)
   Genes: WP_025069292.1 or WP_040368809.1

46. B-galactosidase, EC 3.2.1.23
   H2O + Lactose -> D-Galactose + D-Glucose  (periplasm)
   Genes: WP_018108129.1 or WP_025069292.1

47. Maltodextrin glucosidase (maltoheptaose), EC 3.2.1.20
   H2O + Maltoheptaose -> D-Glucose + Maltohexaose  (cytosol)
   Genes: WP_018108236.1 or WP_018109984.1

48. Maltodextrin glucosidase (maltohexaose), EC 3.2.1.20
   H2O + Maltohexaose -> D-Glucose + Maltopentaose  (cytosol)
   Genes: WP_018108236.1 or WP_018109984.1

49. Maltodextrin glucosidase (maltopentaose), EC 3.2.1.74
   H2O + Maltopentaose -> D-Glucose + Maltotetraose  (cytosol)
   Genes: WP_018108236.1 or WP_018109984.1

50. Maltodextrin glucosidase (maltotetraose)
   H2O + Maltotetraose -> D-Glucose + Maltotriose  (cytosol)
   Genes: WP_018108236.1 or WP_018109984.1

51. Maltodextrin glucosidase (maltotriose), EC 3.2.1.20
   H2O + Maltotriose -> D-Glucose + Maltose  (cytosol)
   Genes: WP_018108236.1 or WP_018109984.1

52. D-mannonate hydrolyase, EC 4.2.1.8
   D-Mannonate -> 2-Dehydro-3-deoxy-D-gluconate + H2O  (cytosol)

53. 2-Oxobutanoate formate lyase, EC 2.3.1.54
   2-Oxobutanoate + CoA -> Formate + Propanoyl-CoA  (cytosol)
   Genes: WP_018108530.1 or (WP_018108530.1 and WP_018108531.1)

54. Phosphomannomutase, EC 5.4.2.8
   D-Mannose 1-phosphate <-> D-Mannose 6-phosphate  (cytosol)
   Genes: WP_018108330.1 or WP_018108681.1

55. Mannose 6-phosphate phosphatase
   H2O + D-Mannose 6-phosphate -> D-Mannose + Phosphate  (cytosol)
   Genes: WP_025069316.1

56. Hexokinase (D-mannose:ATP), EC 2.7.1.7
   ATP + D-Mannose -> ADP + H+ + D-Mannose 6-phosphate  (cytosol)

57. Phosphopentomutase 2 (deoxyribose), EC 5.4.2.7
   2-Deoxy-D-ribose 1-phosphate <-> 2-Deoxy-D-ribose 5-phosphate  (cytosol)

58. Deoxyribose-phosphate aldolase, EC 4.1.2.4
   2-Deoxy-D-ribose 5-phosphate -> Acetaldehyde + Glyceraldehyde 3-phosphate  (cytosol)
   Genes: WP_018108117.1

59. Ribokinase, EC 2.7.1.15
   ATP + D-Ribose -> ADP + H+ + Alpha-D-Ribose 5-phosphate  (cytosol)

60. Sucrose hydrolyzing enzyme, EC 3.2.1.48
   H2O + Sucrose -> D-Fructose + D-Glucose  (cytosol)
   Genes: WP_018108563.1

61. UDPglucose 4-epimerase, EC 5.1.3.2
   UDPglucose <-> UDPgalactose  (cytosol)
   Genes: WP_018108168.1 or WP_018108234.1 or WP_018108446.1

62. Xylose isomerase, EC 5.3.1.5
   D-Xylose <-> D-Xylulose  (cytosol)

63. Xylulokinase, EC 2.7.1.17
   ATP + D-Xylulose -> ADP + H+ + D-Xylulose 5-phosphate  (cytosol)
   Genes: WP_018107992.1

64. L-xylulokinase, EC 2.7.1.53
   ATP + L-Xylulose -> ADP + H+ + L-Xylulose 5-phosphate  (cytosol)
   Genes: WP_018107992.1

65. L-xylulose 5-phosphate 3-epimerase, EC 5.1.3.22
   L-Xylulose 5-phosphate -> L-Ribulose 5-phosphate  (cytosol)
   Genes: WP_018107994.1

Genes: WP_018107959.1, WP_018108142.1, WP_018109059.1, WP_018109578.1, WP_018108843.1, WP_018108841.1, WP_081605800.1, WP_018108692.1, WP_018108117.1, WP_018109084.1, WP_025069316.1, WP_018108563.1, WP_025069394.1, WP_018108463.1, WP_018108919.1, WP_018109332.1, WP_018109461.1, WP_018109984.1, WP_018108685.1, WP_018108671.1, WP_018109678.1, WP_025069348.1, WP_025069578.1, WP_025069292.1, WP_040368809.1, WP_018108129.1, WP_018109458.1, WP_018108475.1, WP_018108236.1, WP_018108213.1, WP_018108419.1, WP_018108418.1, WP_018108530.1, WP_018108531.1, WP_018108298.1, WP_018108411.1, WP_018109158.1, WP_018108330.1, WP_018108681.1, WP_018109465.1, WP_018109467.1, WP_018109468.1, WP_025069577.1, WP_025069539.1, WP_018108113.1, WP_018109582.1, WP_018107992.1, WP_018107994.1, WP_018108168.1, WP_018108234.1, WP_018108446.1

Subsystem: Alternate Carbon Metabolism